One subsystem of Gut microbiome atlas model msp_0722, a genome-scale metabolic model of Blautia obeum 2 (metagenomic species pangenome msp_0722): 8 reactions.
The model file names no subsystems; reactions are grouped by the subsystem or pathway that their identifiers have in BiGG, VMH, KEGG or MetaCyc, so a group may be only a fragment of its pathway.

reaction | equation | compartment | EC | gene rule | PMID
rxn03644 | D-arabino-6-Phospho-hex-3-ulose <=> D-fructose-6-phosphate | cytosol | 5.-.-.- | - | -
ATP:D-fructose-6-phosphate 1-phosphotransferase | ATP + D-fructose-6-phosphate => ADP + D-fructose-1,6-bisphosphate | cytosol | 2.7.1.11 | - | -
D-Fructose-1,6-bisphosphate 1-phosphohydrolase | H2O + D-fructose-1,6-bisphosphate => Phosphate + H+ + D-fructose-6-phosphate | cytosol | 3.1.3.11 | - | -
D-Fructose-1,6-bisphosphate D-glyceraldehyde-3-phosphate-lyase | D-fructose-1,6-bisphosphate <=> Glycerone-phosphate + Glyceraldehyde3-phosphate | cytosol | 4.1.2.13 | - | -
Hydrogen:(acceptor) oxidoreductase | Coenzyme F420 + H2 => Reduced coenzyme F420 | cytosol | 1.12.98.1 | - | -
carbon-monoxide,water:ferredoxin oxidoreductase | H2O + CO + Oxidizedferredoxin <=> CO2 + 3 H+ + Reducedferredoxin | cytosol | 1.2.7.4 | - | -
rxn07849 | H2O + Formylmethanofuran <=> Formate + Methanofuran | cytosol | 1.2.99.5 | - | -
Formate:NADP+ oxidoreductase | NADP + Formate => NADPH + CO2 | cytosol | 1.2.1.43 | - | -

Subsystem: Methane metabolism